Vitamin B12 and protoheme metabolism in an organism or community that the file does not name
Subsystem of P2_F11 (Mvgnu/glyclact), a genome-scale metabolic model of an organism or community that the file does not name. It holds 3 reactions and 1 gene.
The model file names no subsystems; reactions are grouped by the subsystem or pathway that their identifiers have in BiGG, VMH, KEGG or MetaCyc, so a group may be only a fragment of its pathway.

1. GDOCBIK
   Adenosyl cobinamide + GTP <-> Adenosyl cobinamide phosphate + GDP + H+  (cytosol)

2. SAMU3
   S-Adenosyl-L-methionine + 7 H+ + Uroporphyrinogen III -> S-Adenosyl-L-homocysteine + Precorrin-1  (cytosol)
   Genes: PLHLHKII_01163

3. ALMPC
   S-Adenosyl-L-methionine + Precorrin-1 -> S-Adenosyl-L-homocysteine + Dihydrosirohydrochlorin + 8 H+  (cytosol)
   Genes: PLHLHKII_01163